Galactose metabolism in Gardnerella vaginalis
Subsystem of 2702.501 (emmamglass/bacterialvaginosis_interactions), a genome-scale metabolic model of Gardnerella vaginalis. It holds 4 reactions and 7 genes.
The model file names no subsystems; reactions are grouped by the subsystem or pathway that their identifiers have in BiGG, VMH, KEGG or MetaCyc, so a group may be only a fragment of its pathway.
The model names genes by KEGG entries, such as bbf:BBB_0459. These are probably homologs, not this organism's own genes.

- beta-Lactose + H2O <=> beta D-Galactose + ALPHA-D-GLUCOSE in the cytosol. Lactose galactohydrolase (EC 3.2.1.108), encoded by bbf:BBB_0459 or bbp:BBPR_0482.
- Sucrose + H2O <=> D-Fructose + ALPHA-D-GLUCOSE in the cytosol. Sucrose Alpha-Glucohydrolase (EC 3.2.1.10, 3.2.1.20, 3.2.1.26), encoded by gwc:GWCH70_0704 or gva:HMPREF0424_1332.
- UDP-glucose <=> UDP-galactose in the cytosol. 4-epimerase (EC 5.1.3.2), encoded by gva:HMPREF0424_1119.
- UDP-galactose <=> UDP-D-galacto-1,4-furanose in the cytosol. UDP-D-galactopyranose furanomutase (EC 5.4.99.9), encoded by gva:HMPREF0424_1179 or lacy:A4V08_23345.